Model Exported from COBRA Toolbox (hongzhonglu/yeast_GEM_multi_omics_analysis): Alanine, aspartate and glutamate metabolism
Organism: Saccharomyces cerevisiae S288C
15 reactions and 17 genes.

reaction | equation | compartment | EC | gene rule | PMID
r_0012: 1-pyrroline-5-carboxylate dehydrogenase | 1-pyrroline-5-carboxylate + 2 H2O + NAD -> H+ + L-glutamate + NADH | cytoplasm | - | PUT2 | -
r_0674: L-alanine transaminase | 2-oxoglutarate + L-alanine <-> L-glutamate + pyruvate | cytoplasm | - | ALT1 | -
r_0156: alanine glyoxylate aminotransferase | glyoxylate + L-alanine -> L-glycine + pyruvate | cytoplasm | - | AGX1 | -
r_0218: aspartate transaminase | 2-oxoglutarate + L-aspartate <-> L-glutamate + oxaloacetate | cytoplasm | - | AAT2 | -
r_4206: threo-3-hydroxy-L-aspartate ammonia-lyase | Threo-3-hydroxy-L-aspartate <-> ammonium + oxaloacetate | cytoplasm | - | SRY1 | -
r_0216: aspartate transaminase | 2-oxoglutarate + L-aspartate <-> L-glutamate + oxaloacetate | cytoplasm | - | AAT2 | -
r_0469: glutamate decarboxylase | H+ + L-glutamate -> CO2 + gamma-aminobutyrate | cytoplasm | - | GAD1 | -
r_0068: 4-aminobutyrate transaminase | 2-oxoglutarate + gamma-aminobutyrate -> L-glutamate + succinic semialdehyde | cytoplasm | - | UGA1 | -
r_0470: glutamate dehydrogenase (NAD) | H2O + L-glutamate + NAD -> 2-oxoglutarate + ammonium + H+ + NADH | cytoplasm | - | GDH2 | -
r_0471: glutamate dehydrogenase (NADP) | 2-oxoglutarate + ammonium + H+ + NADPH -> H2O + L-glutamate + NADP(+) | cytoplasm | - | GDH3 or GDH1 | -
r_0476: glutamine synthetase | ammonium + ATP + L-glutamate -> ADP + H+ + L-glutamine + phosphate | cytoplasm | - | GLN1 | -
r_0211: asparagine synthase (glutamine-hydrolysing) | ATP + H2O + L-aspartate + L-glutamine -> AMP + diphosphate + H+ + L-asparagine + L-glutamate | cytoplasm | - | ASN2 or ASN1 | -
r_0477: glutamine-fructose-6-phosphate transaminase | D-fructose 6-phosphate + L-glutamine -> alpha-D-glucosamine 6-phosphate + L-glutamate | cytoplasm | - | YMR084W or GFA1 | -
r_1023: succinate-semialdehyde dehydrogenase (NADP) | H2O + NADP(+) + succinic semialdehyde -> 2 H+ + NADPH + succinate | cytoplasm | - | UGA2 | -
r_4336: Monoamide of a dicarboxylic acid amidohydrolase | H2O + 2-Oxoglutaramate <-> 2-oxoglutarate + ammonium | cytoplasm | - | NIT3 | -

Genes: PUT2, UGA1, AGX1, ASN2, ASN1, AAT2, GAD1, GDH2, GDH3, GDH1, GLN1, YMR084W, GFA1, ALT1, UGA2, SRY1, NIT3